Transport, extracellular in Homo sapiens (part 12 of 21)
Subsystem of matlab (sysbiolux/ISB705MetabolicNetworkModeling), a genome-scale metabolic model of Homo sapiens. It holds 2652 reactions and 291 genes.

1366. Blood Group Intracellular Transport
   (Gal)3 (Glc)1 (GlcNac)1 (LFuc)1 (Cer)1 [extracellular space] <=> (Gal)3 (Glc)1 (GlcNac)1 (LFuc)1 (Cer)1 [cytosol]
   Note: unknown mechanism, however these blood groups need to make it to the extracellular surface of cells NJ

1367. Blood Group Intracellular Transport
   (Gal)4 (Glc)1 (GlcNac)2 (LFuc)1 (Cer)1 [extracellular space] <=> (Gal)4 (Glc)1 (GlcNac)2 (LFuc)1 (Cer)1 [cytosol]
   Note: unknown mechanism, however these blood groups need to make it to the extracellular surface of cells NJ

1368. Blood Group Intracellular Transport
   (Gal)6 (Glc)1 (GlcNac)3 (LFuc)2 (Cer)1 [extracellular space] <=> (Gal)6 (Glc)1 (GlcNac)3 (LFuc)2 (Cer)1 [cytosol]
   Note: unknown mechanism, however these blood groups need to make it to the extracellular surface of cells NJ

1369. Transport of Gal-Gal-Gal-Gal-Gal-Glc-Cer
   Gal-Gal-Gal-Gal-Gal-Glc-Cer [cytosol] <=> Gal-Gal-Gal-Gal-Gal-Glc-Cer [extracellular space]
   Evidence: PMID 8206147
   Note: unknown mechanism for transport - intracellular transport occurs, most details are unknown - see for example Varki glycobiology text or numerous reviews (PMID: 8206147) - extracellular transport is also made available since metabolites can get to outer plasma membrane NJ

1370. Galactose Transport (Uniport)
   D-Galactose [extracellular space] <=> D-Galactose [cytosol]
   Genes: SLC2A8 or SLC2A1 or SLC2A3 or SLC2A2 or SLC2A10
   Evidence: PMID 10421229, 10821868, 10860996, 11247674, 11592815, 11882499, 12135767, 12750891, 1701966, 2182619, 3103217, 3170580, 3399500, 3839598, 7926364, 8504756, 9230074, 9770484

1371. Galactose Transport via Sodium Symport
   Sodium [extracellular space] + D-Galactose [extracellular space] <=> Sodium [cytosol] + D-Galactose [cytosol]
   Genes: SLC5A2 or SLC5A9 or SLC5A10
   Evidence: PMID 12748858, 15607332

1372. D-Galactose Transport via Proton Symport
   2 H+ [extracellular space] + D-Galactose [extracellular space] <=> 2 H+ [cytosol] + D-Galactose [cytosol]
   Genes: SLC5A1
   Evidence: PMID 11024018, 11034615, 12748858, 2490366, 8063771

1373. Glucosamine Transport (Uniport)
   D-Glucosamine [extracellular space] <=> D-Glucosamine [cytosol]
   Genes: SLC2A1 or SLC2A4 or SLC2A2
   Evidence: PMID 11882499, 12135767, 12750891, 1701966, 2182619, 2656669, 3103217, 3399500, 3839598, 7926364, 9770484

1374. Globoside Transport
   Globoside [cytosol] <=> Globoside [extracellular space]
   Note: unknown mechanism for transport - not known if it is energy dependent or not, recycling and IC transport is important to get it to other areas of the cell (e.g. plasma membrane) - The goal of this transporter is to get globoside to the EC plasma membrane NJ

1375. Transport of Gd1Beta
   Gd1Beta [cytosol] <=> Gd1Beta [extracellular space]
   Evidence: PMID 8206147
   Note: unknown mechanism for transport - intracellular transport occurs, most details are unknown - see for example Varki glycobiology text or numerous reviews (PMID: 8206147) - extracellular transport is also made available since metabolites can get to outer plasma membrane NJ

1376. Transport of Gd1C
   Gd1C [cytosol] <=> Gd1C [extracellular space]
   Evidence: PMID 8206147
   Note: unknown mechanism for transport - intracellular transport occurs, most details are unknown - see for example Varki glycobiology text or numerous reviews (PMID: 8206147) - extracellular transport is also made available since metabolites can get to outer plasma membrane NJ

1377. Glucose Transport via Membrane Vesicle
   D-Glucose [endoplasmic reticulum] => D-Glucose [extracellular space]
   Evidence: PMID 11882499

1378. Glucose Transport (Uniport)
   D-Glucose [extracellular space] <=> D-Glucose [cytosol]
   Genes: SLC2A11 or SLC2A4 or SLC2A9 or SLC2A12 or SLC2A1 or SLC2A6 or SLC2A8 or SLC2A2 or SLC2A7 or SLC2A9 or SLC2A14 or SLC2A3 or SLC2A10
   Evidence: PMID 10421229, 10821868, 10860667, 10860996, 10970791, 11247674, 11583593, 11592815, 11780753, 11832379, 11882499, 12135767, 12483288, 12504846, 12750891, 12914765, 14739288, 15033637, 1701966, 2182619, 2656669, 3103217, 3170580, 3399500, 3839598, 7926364, 8504756, 9230074, 9770484

1379. Transport of D-Glucose  via Proton Symport
   2 H+ [extracellular space] + D-Glucose [extracellular space] <=> 2 H+ [cytosol] + D-Glucose [cytosol]
   Genes: SLC5A1
   Evidence: PMID 11024018, 11034615, 12748858, 2490366, 8063771

1380. Glucose Transport via Sodium Symport
   Sodium [extracellular space] + D-Glucose [extracellular space] <=> Sodium [cytosol] + D-Glucose [cytosol]
   Genes: SLC5A11 or SLC5A3 or SLC5A2 or SLC5A10 or SLC5A12 or SLC5A9
   Evidence: PMID 11133510, 12436245, 12748858, 1372904, 1415574, 15546855, 7537337, 7789985, 8282810

1381. Transport of D-Glucose from Extracellular Space to Cytosol of Mucosal Cells in Small Intestine
   H2O [cytosol] + ATP [cytosol] + 2 Sodium [extracellular space] + D-Glucose [extracellular space] => H+ [cytosol] + ADP [cytosol] + Orthophosphate [cytosol] + 2 Sodium [cytosol] + D-Glucose [cytosol]
   Genes: SLC5A1
   Evidence: PMID 20522896, 14642859, 17468205, 7730974
   Note: SGLT-1 can also transport sugars coupled with H+ instead of Na+, under conditions of decreased extra-cellular ph. However, the affinity for glucose decreases with H+ coupled transport. (PMID: 17468205). The transport system is energized by Na/K ATPase activity (PMID: 7730974, Journal of animal science (2001) volume 79, (E suppl) E59:E72). Reversible transport for SGLT-1 has been suggested in a 6-state model in PMCID: PMC3000923.

1382. HMR_8884
   2 Sodium [extracellular space] + D-Glucose [extracellular space] => 2 Sodium [cytosol] + D-Glucose [cytosol]
   Genes: SLC5A1

1383. Secretion of L-Glycerate
   (S)-Glycerate [cytosol] => (S)-Glycerate [extracellular space]
   Evidence: PMID 9604805

1384. Transport of Gp1C Alpha
   Gp1C Alpha [cytosol] <=> Gp1C Alpha [extracellular space]
   Evidence: PMID 8206147
   Note: unknown mechanism for transport - intracellular transport occurs, most details are unknown - see for example Varki glycobiology text or numerous reviews (PMID: 8206147) - extracellular transport is also made available since metabolites can get to outer plasma membrane NJ

1385. Transport of Gp1C
   Gp1C [cytosol] <=> Gp1C [extracellular space]
   Evidence: PMID 8206147
   Note: unknown mechanism for transport - intracellular transport occurs, most details are unknown - see for example Varki glycobiology text or numerous reviews (PMID: 8206147) - extracellular transport is also made available since metabolites can get to outer plasma membrane NJ

1386. Transport of Gq1Balpha
   Gq1Balpha [cytosol] <=> Gq1Balpha [extracellular space]
   Evidence: PMID 8206147
   Note: unknown mechanism for transport - intracellular transport occurs, most details are unknown - see for example Varki glycobiology text or numerous reviews (PMID: 8206147) - extracellular transport is also made available since metabolites can get to outer plasma membrane NJ

1387. Transport of Gq1B
   Gq1B [cytosol] <=> Gq1B [extracellular space]
   Evidence: PMID 8206147
   Note: unknown mechanism for transport - intracellular transport occurs, most details are unknown - see for example Varki glycobiology text or numerous reviews (PMID: 8206147) - extracellular transport is also made available since metabolites can get to outer plasma membrane NJ

1388. Guanosine Faciliated Transport in Cytosol
   Guanosine [extracellular space] <=> Guanosine [cytosol]
   Genes: SLC29A2 or SLC29A1
   Evidence: PMID 10722669, 12838422

1389. Guanosine Transport in via Proton Symport Reversible
   H+ [extracellular space] + Guanosine [extracellular space] <=> H+ [cytosol] + Guanosine [cytosol]
   Genes: SLC28A3

1390. Guanosine Transport in via Sodium Symport
   Sodium [extracellular space] + Guanosine [extracellular space] => Sodium [cytosol] + Guanosine [cytosol]
   Genes: SLC28A2 or SLC28A3
   Evidence: PMID 12856181

1391. Transport of Gt1A
   Gt1A [cytosol] <=> Gt1A [extracellular space]
   Evidence: PMID 8206147
   Note: unknown mechanism for transport - intracellular transport occurs, most details are unknown - see for example Varki glycobiology text or numerous reviews (PMID: 8206147) - extracellular transport is also made available since metabolites can get to outer plasma membrane NJ

1392. Hydrogen Peroxide Transport via Diffusion
   Hydrogen Peroxide [extracellular space] <=> Hydrogen Peroxide [cytosol]
   Evidence: PMID 2989289

1393. Transport of Xenobiotic
   Umbelliferone [extracellular space] <=> Umbelliferone [cytosol]
   Note: unknown mechanism, related cyp P450 metabolism reactions NJ

1394. Hydroxylated Estrogen Derivative Transport
   4-Hydroxyestradiol [cytosol] <=> 4-Hydroxyestradiol [extracellular space]
   Note: unknown mechanism, hydroxylated (inactivated) estrogen derivative needs to be exported NJ

1395. Hydroxyphenylacetate Transport via Diffusion
   4-Hydroxyphenylacetate [cytosol] <=> 4-Hydroxyphenylacetate [extracellular space]
   Evidence: PMID 3753983

1396. Heparan Sulfate Transport, Golgi to Extracellular
   Heparan Sulfate Proteoglycan [Golgi apparatus] => Heparan Sulfate Proteoglycan [extracellular space]

1397. Transport of Xenobiotic
   6 Alpha Hydroxy Taxol/ 6 Alpha Hydroxy Paclitaxel [extracellular space] <=> 6 Alpha Hydroxy Taxol/ 6 Alpha Hydroxy Paclitaxel [cytosol]
   Note: unknown mechanism, related cyp P450 metabolism reactions NJ

1398. Transport of Inosine (Diffusion)
   Inosine [extracellular space] <=> Inosine [cytosol]
   Genes: SLC29A2 or SLC29A1
   Evidence: PMID 10722669, 12838422

1399. Inosine Transport in via Proton Symport, Reversible
   H+ [extracellular space] + Inosine [extracellular space] <=> H+ [cytosol] + Inosine [cytosol]
   Genes: SLC28A3

1400. Transport of Inosine via Sodium Symport
   Sodium [extracellular space] + Inosine [extracellular space] => Sodium [cytosol] + Inosine [cytosol]
   Genes: SLC28A2 or SLC28A3
   Evidence: PMID 12856181

1401. Transport of Inositol via Proton Symport
   H+ [extracellular space] + Myo-Inositol [extracellular space] <=> H+ [cytosol] + Myo-Inositol [cytosol]
   Genes: SLC2A13
   Evidence: PMID 11500374, 12750891

1402. Transport of Inositol via Sodium Symport
   Sodium [extracellular space] + Myo-Inositol [extracellular space] <=> Sodium [cytosol] + Myo-Inositol [cytosol]
   Genes: SLC5A3
   Evidence: PMID 12748858, 1372904, 15546855, 7537337, 7789985

1403. Inositol Transport via Sodium Symport
   2 Sodium [extracellular space] + Myo-Inositol [extracellular space] <=> 2 Sodium [cytosol] + Myo-Inositol [cytosol]
   Genes: SLC5A11
   Evidence: PMID 12039040, 12133831

1404. Keratan Sulfate Ii (Core2) Transport, Golgi to Extracellular
   Keratan Sulfate Ii (Core 2-Linked) [Golgi apparatus] => Keratan Sulfate Ii (Core 2-Linked) [extracellular space]

1405. Keratan Sulfate Ii (Core4) Transport, Golgi to Extracellular
   Keratan Sulfate Ii (Core 4-Linked) [Golgi apparatus] => Keratan Sulfate Ii (Core 4-Linked) [extracellular space]

1406. Lactose Transport from Golgi to Extracellular (Via Vesicle)
   Lactose [Golgi apparatus] => Lactose [extracellular space]
   Note: this reaciton is only found in lactating mammary cells NCD

1407. Transport of Xenobiotic
   Limonene [extracellular space] <=> Limonene [cytosol]
   Note: unknown mechanism, xenobiotic transport (original and metabolized) NJ

1408. Transport of Lipoate  via Sodium Symport
   H2O [cytosol] + ATP [cytosol] + Sodium [extracellular space] + Lipoate [extracellular space] => H+ [cytosol] + ADP [cytosol] + Orthophosphate [cytosol] + Sodium [cytosol] + Lipoate [cytosol]
   Genes: SLC5A6
   Evidence: PMID 10329687, 10334869, 12646417, 15561972, 9516450
   Note: _01-25-05 based on Wang et al., JBC, 1999,1 274(21), 14875-14888. IT 03-07-05:replaced IT: now based on  Balamurugan et al, 2005, Am J Physiol Renal Physiol, 288, F823-831,2005

1409. Lysophosphatidylcholine Transport
   1-Acyl-Sn-Glycero-3-Phosphocholine [extracellular space] <=> 1-Acyl-Sn-Glycero-3-Phosphocholine [cytosol]
   Evidence: PMID 9430701

1410. Monoacylglycerol 2 Transport
   Monoacylglycerol 2 [extracellular space] <=> Monoacylglycerol 2 [cytosol]
   Evidence: PMID 10344773

1411. Maltose Transport (Uniport)
   Maltose [extracellular space] <=> Maltose [cytosol]
   Genes: SLC2A3
   Evidence: PMID 10421229, 12750891, 3170580, 8504756, 9230074

1412. Mannose Transport (Uniport)
   D-Mannose [extracellular space] <=> D-Mannose [cytosol]
   Genes: SLC2A1 or SLC2A3 or SLC2A2
   Evidence: PMID 11882499, 12135767, 12750891, 1701966, 2182619, 3103217, 3399500, 3839598, 7926364, 9770484

1413. D-Mannose Transport via Sodium Symport
   Sodium [extracellular space] + D-Mannose [extracellular space] <=> Sodium [cytosol] + D-Mannose [cytosol]
   Genes: SLC5A10 or SLC5A9
   Evidence: PMID 12748858, 15607332

1414. Methanol Diffusion
   Methanol [extracellular space] <=> Methanol [cytosol]

1415. 3-Mercaptolactate-Cysteine Disulfide Transport, Extracellular
   3-Mercaptolactate-Cysteine Disulfide [cytosol] => 3-Mercaptolactate-Cysteine Disulfide [extracellular space]
   Evidence: PMID 6945862
   Note: excretion of 3-mercaptolactate-cysteine disulfide (PMID: 6945862)  MM

1416. Methylglyoxal Transport (Cytosol to Extracellular)
   Methylglyoxal [cytosol] => Methylglyoxal [extracellular space]

1417. Uptake of Nicotinic Acid
   Nicotinate [extracellular space] => Nicotinate [cytosol]

1418. Nicotinate Transport by Smct1
   Sodium [extracellular space] + Nicotinate [extracellular space] <=> Sodium [cytosol] + Nicotinate [cytosol]
   Genes: SLC5A8

1419. Sodium Transport (Uniport)
   Sodium [extracellular space] <=> Sodium [cytosol]
   Genes: SLC5A3 or SLC5A1 or SLC5A5
   Evidence: PMID 10893432, 11024018, 11034615, 12679487, 12748858, 1372904, 15546855, 2490366, 7537337, 7789985, 8063771, 8559252, 8806637, 9341168

1420. Sodium/Ammonium Proton Antiporter
   Sodium [cytosol] + Ammonium [extracellular space] <=> Ammonium [cytosol] + Sodium [extracellular space]
   Genes: SLC9A1 or SLC9A3 or SLC9A2
   Evidence: PMID 10444453, 12845533, 2536298, 2581505, 7631746, 8199403, 8595899

1421. Uptake of Nicotinamide Acid
   Nicotinamide [extracellular space] => Nicotinamide [cytosol]
   Evidence: PMID 12069599, 1463467
   Note: SAB mechanism copied from nac--not certain

1422. Transport of Ammonium ion via Proton Antiport
   Ammonium [cytosol] + H+ [extracellular space] <=> H+ [cytosol] + Ammonium [extracellular space]
   Genes: RHBG or RHAG
   Evidence: PMID 10444453, 11024028, 12920597, 1417776, 14966114, 15284342, 8595899

1423. Transport of Xenobiotic
   Nifedipine [extracellular space] <=> Nifedipine [cytosol]
   Note: unknown mechanism, related cyp P450 metabolism reactions NJ

1424. Transport of Nitric Oxide (Diffusion)
   Nitric Oxide [extracellular space] <=> Nitric Oxide [cytosol]
   Note: IT (06-16-04)

1425. Transport of Xenobiotic
   Naphthalene [extracellular space] <=> Naphthalene [cytosol]
   Note: unknown mechanism, related cyp P450 metabolism reactions NJ

1426. Transport of Norepinephrine Sulfate  (Diffusion)
   Sulfate Derivative Of Norepinephrine [cytosol] => Sulfate Derivative Of Norepinephrine [extracellular space]

1427. Transport of peroxide Anion via Diffusion, Extracellular
   Superoxide [cytosol] <=> Superoxide [extracellular space]
   Evidence: PMID 12939409

1428. Transport of 9-O-Acetylated Gd3
   9-O-Acetylated Gd3 [cytosol] <=> 9-O-Acetylated Gd3 [extracellular space]
   Evidence: PMID 8206147
   Note: unknown mechanism for transport - intracellular transport occurs, most details are unknown - see for example Varki glycobiology text or numerous reviews (PMID: 8206147) - extracellular transport is also made available since metabolites can get to outer plasma membrane NJ

1429. Transport of 9-O-Acetylated Gt3
   9-O-Acetylated Gt3 [cytosol] <=> 9-O-Acetylated Gt3 [extracellular space]
   Evidence: PMID 8206147
   Note: unknown mechanism for transport - intracellular transport occurs, most details are unknown - see for example Varki glycobiology text or numerous reviews (PMID: 8206147) - extracellular transport is also made available since metabolites can get to outer plasma membrane NJ

1430. Transport of Xenobiotic
   Omeprazole [extracellular space] <=> Omeprazole [cytosol]
   Note: unknown mechanism, related cyp P450 metabolism reactions NJ

1431. Transport of Xenobiotic
   Naphthalene Epoxide [extracellular space] <=> Naphthalene Epoxide [cytosol]
   Note: unknown mechanism, related cyp P450 metabolism reactions NJ

1432. Phosphatidylcholine Transporter
   H2O [cytosol] + ATP [cytosol] + Phosphatidylcholine [cytosol] => H+ [cytosol] + ADP [cytosol] + Orthophosphate [cytosol] + Phosphatidylcholine [extracellular space]
   Genes: ABCB4 or ABCB4 or ABCB4 or ABCA1
   Evidence: PMID 11826283, 7912658
   Note: for PC secretion into bile NJ

1433. Transport of Xenobiotic
   Perillyl Alcohol [extracellular space] <=> Perillyl Alcohol [cytosol]
   Note: unknown mechanism, xenobiotic transport (original and metabolized) NJ

1434. Pheacgln Extracellular Transport via Diffusion
   (2S)-4-Carbamoyl-2-(2-Phenylacetamido)Butanoate [cytosol] <=> (2S)-4-Carbamoyl-2-(2-Phenylacetamido)Butanoate [extracellular space]
   Evidence: PMID 14681857

1435. Fatty Acid Transport via Diffusion
   Phytanate [extracellular space] <=> Phytanate [cytosol]

1436. Progesterone Transport
   Progesterone [extracellular space] <=> Progesterone [cytosol]

1437. Ribitol Transport via Passive Diffusion
   D-Ribitol [cytosol] => D-Ribitol [extracellular space]
   Evidence: PMID 15234337

1438. Fatty Acid Retinol Efflux
   Fatty Acid Retinol [cytosol] => Fatty Acid Retinol [extracellular space]
   Evidence: PMID 1503811

1439. Fatty Acid Retinol Efflux (9-Cis)
   Fatty Acid 9-Cis-Retinol [cytosol] => Fatty Acid 9-Cis-Retinol [extracellular space]
   Evidence: PMID 1503811

1440. Fatty Acid Retinol Efflux (11-Cis)
   Fatty Acid 11-Cis-Retinol [cytosol] => Fatty Acid 11-Cis-Retinol [extracellular space]
   Evidence: PMID 1503811

1441. Retinoyl Glucuronide Efflux
   Retinoyl Glucuronide [cytosol] => Retinoyl Glucuronide [extracellular space]
   Evidence: PMID 1503811

1442. Ribose Transport via Diffusion
   D-Ribose [extracellular space] <=> D-Ribose [cytosol]
   Evidence: PMID 15234337

1443. Ribose Transport in via Proton Symporter
   H+ [extracellular space] + D-Ribose [extracellular space] => H+ [cytosol] + D-Ribose [cytosol]
   Evidence: PMID 15234337

1444. Rtotal2 Transport
   R Total 2 Position [extracellular space] <=> R Total 2 Position [cytosol]
   Evidence: PMID 14598172

1445. Transport of Sarcosine
   Sarcosine [extracellular space] => Sarcosine [cytosol]
   Evidence: PMID 5096515

1446. Sphingosylphosphorylcholine Transport (Diffusion)
   Sphingosylphosphorylcholine [cytosol] <=> Sphingosylphosphorylcholine [extracellular space]
   Evidence: PMID 12069827

1447. Transport of (2S,3R)-2-Azaniumyl-3-Hydroxyoctadecyl Phosphate
   (2S,3R)-2-Azaniumyl-3-Hydroxyoctadecyl Phosphate [cytosol] <=> (2S,3R)-2-Azaniumyl-3-Hydroxyoctadecyl Phosphate [extracellular space]
   Evidence: PMID 15585321
   Note: unknown mechanism for transport, may be vesicular/caveolar/other ... intracellular transport and extracellular export mechanisms must exist - see for example: PMID: 15585321 NJ

1448. Sphingosine-1-Phosphate Transport
   Sphingosine 1-Phosphate [cytosol] <=> Sphingosine 1-Phosphate [extracellular space]
   Evidence: PMID 10751414
   Note: unknown mechanism, however sphs1p is known to have intracellular and extracellular activity and signal transduction functions (PMID: 10751414). NJ

1449. Succinate Transport via Sodium Symport
   2 Sodium [extracellular space] + Succinate [extracellular space] <=> 2 Sodium [cytosol] + Succinate [cytosol]
   Genes: SLC13A2
   Evidence: PMID 8946005, 8967342

1450. D-Tagatose Uptake via Diffusion
   D-Tagatose [extracellular space] => D-Tagatose [cytosol]

1451. Triacylglycerol Transport
   Triglyceride [extracellular space] <=> Triglyceride [cytosol]

1452. Transport of Xenobiotic
   Paclitaxel [extracellular space] <=> Paclitaxel [cytosol]
   Note: unknown mechanism, related cyp P450 metabolism reactions NJ

1453. Thiocyanate Transport via Diffusion (Cytosol to Extracellular)
   Thiocyanate [cytosol] => Thiocyanate [extracellular space]
   Evidence: PMID 6351723
   Note: thiocyanate is found excreted in urine (PMID: 6351723)  MM

1454. Tetrahydrofolate Transport via Anion Antiport
   H2O [cytosol] + 5,6,7,8-Tetrahydrofolate [extracellular space] <=> H2O [extracellular space] + 5,6,7,8-Tetrahydrofolate [cytosol]
   Genes: SLC19A1 or SLC19A1
   Evidence: PMID 11375437, 14770311

1455. Thymidine Transport in via Sodium Symport
   Sodium [extracellular space] + Thymidine [extracellular space] => Sodium [cytosol] + Thymidine [cytosol]
   Genes: SLC28A1 or SLC28A1 or SLC28A3
   Evidence: PMID 12856181

1456. Thymidine Transport in via Proton Symport Reversible
   H+ [extracellular space] + Thymidine [extracellular space] <=> H+ [cytosol] + Thymidine [cytosol]
   Genes: SLC28A3

1457. Thiamine Monophosphate Transport in via Anion Antiport
   H2O [cytosol] + Thiamin Monophosphate [extracellular space] <=> H2O [extracellular space] + Thiamin Monophosphate [cytosol]
   Genes: SLC19A1 or SLC19A1
   Evidence: PMID 10542220, 14770311

1458. Thiamine Monophosphate Transport (Passive - Red Blood Cell)
   Thiamin Monophosphate [extracellular space] <=> Thiamin Monophosphate [cytosol]
   Evidence: PMID 21749716
   Note: taken from RBC model

1459. Thiamine Triphosphate Transport in via Anion Antiport
   3 H2O [extracellular space] + Thiamine-Triphosphate [cytosol] => 3 H2O [cytosol] + Thiamine-Triphosphate [extracellular space]
   Genes: SLC19A1 or SLC19A1
   Evidence: PMID 10542220, 14770311

1460. Thymd Transport
   Thymidine [extracellular space] => Thymidine [cytosol]
   Genes: SLC29A2 or SLC29A1
   Evidence: PMID 10722669, 12838422, 9693094

1461. Thymine Reversible Transport via Faciliated Diffusion
   Thymine [extracellular space] <=> Thymine [cytosol]
   Genes: SLC29A2
   Evidence: PMID 12006583, 12838422

1462. Transport of Xenobiotic
   Tolbutamide [extracellular space] <=> Tolbutamide [cytosol]
   Note: unknown mechanism, related cyp P450 metabolism reactions NJ

1463. Triiodothyronine Sulfate Transport (Diffusion)
   Triiodothyronine Sulfate [cytosol] => Triiodothyronine Sulfate [extracellular space]
   Note: SAB excretion

1464. Glucuronidated Compound Transport, EC 1.8.1.9
   H2O [cytosol] + ATP [cytosol] + Testosterone 3-Glucosiduronic Acid [cytosol] => H+ [cytosol] + ADP [cytosol] + Orthophosphate [cytosol] + Testosterone 3-Glucosiduronic Acid [extracellular space]
   Genes: ABCC1
   Note: for MDR transport NJ

1465. Sulfonated Testosterone Transport
   Testosterone Sulfate [cytosol] <=> Testosterone Sulfate [extracellular space]
   Note: unknown mechanism - presumed excretion of sulfonated testosterone NJ

1466. Testosterone Transport
   Testosterone [extracellular space] <=> Testosterone [cytosol]
   Evidence: PMID 1588921, 16399349

1467. Thromboxane A2 Transport
   Thromboxane A2 [extracellular space] <=> Thromboxane A2 [cytosol]
   Note: unknown mechanism for transport - known to be secreted from cells - unknown mechanism or pathway, TXA2tc -> TXA2te to get to EC space NJ

1468. Tyramine O-Sulfate Transport (Diffusion)
   Tyramine O-Sulfate [cytosol] => Tyramine O-Sulfate [extracellular space]
   Note: SAB excretion of tyramine sulfate

1469. Uracil Transport via Faciliated Diffusion
   Uracil [extracellular space] <=> Uracil [cytosol]
   Genes: SLC29A2
   Evidence: PMID 12006583, 12838422

1470. Urea, Water Symport
   H2O [extracellular space] + Urea [extracellular space] <=> H2O [cytosol] + Urea [cytosol]
   Genes: SLC5A1
   Evidence: PMID 11024018, 11034615, 12748858, 2490366, 8063771

1471. Urea Transport via Facilitate Diffusion
   Urea [extracellular space] <=> Urea [cytosol]
   Genes: SLC5A1 or SLC14A1 or SLC5A5 or SLC14A2
   Evidence: PMID 10893432, 11024018, 11034615, 12679487, 12748858, 12856182, 2490366, 8063771, 8559252, 8806637, 9341168

1472. Uridine Faciliated Transport in Cytosol
   Uridine [extracellular space] <=> Uridine [cytosol]
   Genes: SLC29A2 or SLC29A1
   Evidence: PMID 10722669, 12838422

1473. Uridine Transport in via Proton Symport Reversible
   H+ [extracellular space] + Uridine [extracellular space] <=> H+ [cytosol] + Uridine [cytosol]
   Genes: SLC28A3

1474. Uridine Transport in via Sodium Symport
   Sodium [extracellular space] + Uridine [extracellular space] => Sodium [cytosol] + Uridine [cytosol]
   Genes: SLC28A1 or SLC28A1 or SLC28A3 or SLC28A2
   Evidence: PMID 12856181

1475. Vitamin D3 Release
   Calciol [cytosol] => Calciol [extracellular space]
   Note: I am not sure how vitamin D3 is released from Skin cells based on Vitamins, G.F.M. Ball,2004, Blackwell publishing, 1st ed (book) pg.193 IT

1476. Transport of Xenobiotic
   Omega Hydroxy Dodecanoate (N-C12:0) [extracellular space] <=> Omega Hydroxy Dodecanoate (N-C12:0) [cytosol]
   Note: unknown mechanism, related cyp P450 metabolism reactions NJ

1477. Transport of Xenobiotic
   Omega Hydroxy Hexadecanoate (N-C16:0) [extracellular space] <=> Omega Hydroxy Hexadecanoate (N-C16:0) [cytosol]
   Note: unknown mechanism, related cyp P450 metabolism reactions NJ

1478. Omega Hydroxy Testosterone Transport
   W Hydroxy Testosterone [cytosol] <=> W Hydroxy Testosterone [extracellular space]
   Note: details of metabolism, etc are unknown - allwoed to be exported presently - unknown mechanism NJ

1479. Transport of Xenobiotic
   Omega Hydroxy Tetradecanoate (N-C14:0) [extracellular space] <=> Omega Hydroxy Tetradecanoate (N-C14:0) [cytosol]
   Note: unknown mechanism, related cyp P450 metabolism reactions NJ

1480. Cholesterol Ester Transporter
   Cholesterol Ester [extracellular space] <=> Cholesterol Ester [cytosol]
   Evidence: PMID 12840657

1481. Cholesterol Ester Transporter
   Cholesterol Ester [extracellular space] <=> Cholesterol Ester [cytosol]
   Evidence: PMID 12840657

1482. 24 Trihydroxy Cholesterol Transport
   (24S)-7Alpha,24-Dihydroxycholesterol [cytosol] <=> (24S)-7Alpha,24-Dihydroxycholesterol [extracellular space]
   Note: unknown mechanism NJ

1483. 25 Trihydroxy Cholesterol Transport
   7Alpha,25-Dihydroxycholesterol [cytosol] <=> 7Alpha,25-Dihydroxycholesterol [extracellular space]
   Note: unknown mechanism NJ

1484. 27 Trihydroxy Cholesterol Transport
   7Alpha,27-Dihydroxycholesterol [cytosol] <=> 7Alpha,27-Dihydroxycholesterol [extracellular space]
   Note: unknown mechanism NJ

1485. Xylitol Transport via Passive Diffusion
   Xylitol [extracellular space] <=> Xylitol [cytosol]
   Evidence: PMID 6821187

1486. Gamma-Tocopherol (Vit. E) Transport
   (+)-Gama-Tocopherol [extracellular space] => (+)-Gama-Tocopherol [cytosol]

1487. ATP-Binding Cassette (ABC) Tcdb:3.A.1.208.9, EC 1.14.13.70
   H2O [endoplasmic reticulum] + ATP [endoplasmic reticulum] + Bis(Beta-Glucosyluronate)Bilirubin [endoplasmic reticulum] => ADP [endoplasmic reticulum] + Bis(Beta-Glucosyluronate)Bilirubin [extracellular space] + H+ [endoplasmic reticulum] + Orthophosphate [endoplasmic reticulum]
   Genes: ABCC3
   Evidence: PMID 16847695, 16983557

1488. Facilitated Diffusion
   FAD [extracellular space] <=> FAD [cytosol]
   Evidence: PMID 14977409, 17466261

1489. Diffusion
   Pyridoxal 5-Phosphate [extracellular space] <=> Pyridoxal 5-Phosphate [cytosol]
   Evidence: PMID 14977409

1490. Facilitated Diffusion
   Uridine-5'-TrIphosphate [cytosol] <=> Uridine-5'-TrIphosphate [extracellular space]
   Evidence: PMID 179827, 9305892

1491. ATP-Binding Cassette (ABC) Tcdb:3.A.1.204.5
   H2O [endoplasmic reticulum] + ATP [endoplasmic reticulum] + Cholesterol [endoplasmic reticulum] => ADP [endoplasmic reticulum] + H+ [endoplasmic reticulum] + Orthophosphate [endoplasmic reticulum] + Cholesterol [extracellular space]
   Genes: ABCG5 and ABCG8
   Evidence: PMID 15209530

1492. Vesicular Transport
   Cholesterol [extracellular space] <=> Cholesterol [cytosol]
   Evidence: PMID 10772724, 12856181

1493. Cholesterol Efflux (ATP Depedent)
   H2O [cytosol] + ATP [cytosol] + Cholesterol [cytosol] => H+ [cytosol] + ADP [cytosol] + Orthophosphate [cytosol] + Cholesterol [extracellular space]
   Genes: ABCA1 or (ABCG5 and ABCG8)
   Evidence: PMID 10655069, 12600718

1494. Free Diffusion
   Hydrosulfide [cytosol] <=> Hydrosulfide [extracellular space]
   Evidence: PMID 11023036, 12739169, 12856180, 12883891, 1554704, 18021224, 4553030, 793184, 8725559, 8781017

1495. Active Transport
   Spermidine [cytosol] <=> Spermidine [extracellular space]
   Evidence: PMID 1526979

1496. Resistance-Nodulation-Cell Division (Rnd) Tcdb:2.A.65.1.1
   Sodium [extracellular space] + Bilirubin [extracellular space] => Sodium [cytosol] + Bilirubin [cytosol]
   Genes: CP
   Evidence: PMID 11023036, 1554704, 18021224, 4553030, 8725559

1497. Vesicular Transport
   H2O [peroxisome] + ATP [peroxisome] + Taurocholic acid [peroxisome] => H+ [peroxisome] + ADP [peroxisome] + Orthophosphate [peroxisome] + Taurocholic acid [extracellular space]
   Evidence: PMID 12663868, 14716480, 15209530, 15297262, 1599411, 17416343, 9068608

1498. Taurocholate Transport via Sodium Symport
   2 Sodium [extracellular space] + Taurocholic acid [extracellular space] => 2 Sodium [cytosol] + Taurocholic acid [cytosol]
   Genes: SLC10A1 or SLC10A2
   Evidence: PMID 12851823, 7592981, 8132774, 9109432
   Note: electrogenic uptake NJ

1499. Bile Acid Intracellular Transport
   Taurocholic acid [extracellular space] <=> Taurocholic acid [cytosol]
   Note: unknown mechanism, however bile acids need to be secreted out of the cell NJ

1500. ABC Bile Acid Transporter
   H2O [cytosol] + ATP [cytosol] + Taurocholic acid [cytosol] => H+ [cytosol] + ADP [cytosol] + Orthophosphate [cytosol] + Taurocholic acid [extracellular space]
   Genes: ABCC3 or ABCB11 or ABCC3 or ABCC3 or ABCC11
   Evidence: PMID 9738950, 9806540, 9813153
   Note: for bile acid secretion into bile NJ

1501. Na (+)Bile Acid Symporter Active Transport
   Sodium [extracellular space] + Taurocholic acid [extracellular space] => Sodium [cytosol] + Taurocholic acid [cytosol]
   Genes: SLC10A1
   Evidence: PMID 6469982

1502. Bile Acid Transport by ABCa8
   H2O [cytosol] + ATP [cytosol] + Taurocholic acid [extracellular space] => H+ [cytosol] + ADP [cytosol] + Orthophosphate [cytosol] + Taurocholic acid [cytosol]
   Genes: ABCA8

1503. Vesicular Transport
   H2O [peroxisome] + ATP [peroxisome] + Taurochenodeoxycholate [peroxisome] => H+ [peroxisome] + ADP [peroxisome] + Orthophosphate [peroxisome] + Taurochenodeoxycholate [extracellular space]
   Evidence: PMID 15297262, 17416343

1504. Transport Reaction
   Xanthurenic Acid [cytosol] <=> Xanthurenic Acid [extracellular space]
   Evidence: PMID 18124509, 6027578

1505. Concentrative Nucleoside Transporter (Cnt) Tcdb:2.A.41.2.3
   Sodium [extracellular space] + 2-Deoxyadenosine [extracellular space] => Sodium [cytosol] + 2-Deoxyadenosine [cytosol]
   Genes: SLC28A1 or SLC28A3
   Evidence: PMID 10772724, 12856181

1506. Concentrative Nucleoside Transporter (Cnt) Tcdb:2.A.41.2.3
   Sodium [extracellular space] + Deoxycytidine [extracellular space] => Sodium [cytosol] + Deoxycytidine [cytosol]
   Genes: SLC28A1 or SLC28A3
   Evidence: PMID 10772724, 12856181

1507. Concentrative Nucleoside Transporter (Cnt) Tcdb:2.A.41.2.4
   Sodium [extracellular space] + Deoxyguanosine [extracellular space] => Sodium [cytosol] + Deoxyguanosine [cytosol]
   Genes: SLC28A2 or SLC28A3
   Evidence: PMID 10772724, 12856181

1508. Tcdb:2.A.47.1.9 Tcdb:2.A.29.7.2
   Sodium [extracellular space] + Citrate [extracellular space] => Sodium [cytosol] + Citrate [cytosol]
   Genes: SLC25A1 or SLC13A5
   Evidence: PMID 10049700, 10574970, 11389679, 11557028, 11564694, 12824232, 12930836, 14574404, 16288981, 911815

1509. ATP Exporter (ATP-E) Tcdb:9.A.6.1.1
   ATP [cytosol] <=> ATP [extracellular space]
   Evidence: PMID 10913128, 11147574, 11557556, 12269403, 14613890, 15210701, 15958381, 17124168, 179827, 18697206, 3031070, 3244197, 9305892

1510. Free Diffusion
   Formaldehyde [extracellular space] <=> Formaldehyde [cytosol]
   Evidence: PMID 10938543, 11493685, 12713833, 12747791, 14640555, 17259996, 17504134, 17826101, 7011879, 7672338

1511. Facilitated Diffusion
   Orthophosphate [cytosol] => Orthophosphate [extracellular space]
   Evidence: PMID 10938543, 11493685, 12713833, 12747791, 14640555, 17259996, 17504134, 17826101, 7011879, 7672338

1512. Utilized Transport
   Reduced Glutathione [cytosol] => Reduced Glutathione [extracellular space]
   Evidence: PMID 15845416

1513. Glycoside-Pentoside-Hexuronide (Gph):Cation Symporter Tcdb:2.A.28.1.1
   2 Sodium [extracellular space] + Taurolithocholate [extracellular space] => 2 Sodium [cytosol] + Taurolithocholate [cytosol]
   Genes: SLC10A1
   Evidence: PMID 11076396, 11819755, 17404808, 6384004

1514. Glycoside-Pentoside-Hexuronide (Gph):Cation Symporter Tcdb:2.A.28.1.1
   2 Sodium [extracellular space] + Glycolithocholate [extracellular space] => 2 Sodium [cytosol] + Glycolithocholate [cytosol]
   Genes: SLC10A1
   Evidence: PMID 11076396, 11819755, 17404808, 6384004

1515. Glycoside-Pentoside-Hexuronide (Gph):Cation Symporter Tcdb:2.A.28.1.1
   2 Sodium [extracellular space] + Tauroursodeoxycholate [extracellular space] => 2 Sodium [cytosol] + Tauroursodeoxycholate [cytosol]
   Genes: SLC10A1
   Evidence: PMID 11076396, 11819755, 17404808, 6384004

1516. Glycoside-Pentoside-Hexuronide (Gph):Cation Symporter Tcdb:2.A.28.1.1
   2 Sodium [extracellular space] + Glycoursodeoxycholate [extracellular space] => 2 Sodium [cytosol] + Glycoursodeoxycholate [cytosol]
   Genes: SLC10A1
   Evidence: PMID 11076396, 11819755, 17404808, 6384004

1517. Utilized Transport
   Bilirubin [extracellular space] => Bilirubin [cytosol]
   Evidence: PMID 11023036, 12739169, 12856180, 12883891, 1554704, 18021224, 4553030, 793184, 8725559, 8781017

1518. ATP-Binding Cassette (ABC) Tcdb:3.A.1.211.1, EC 1.3.1.27
   H2O [cytosol] + ATP [cytosol] + Decanoate (N-C10:0) [cytosol] => H+ [cytosol] + ADP [cytosol] + Orthophosphate [cytosol] + Decanoate (N-C10:0) [extracellular space]
   Genes: ABCA1
   Evidence: PMID 16858612

1519. ATP-Binding Cassette (ABC) Tcdb:3.A.1.208.15, EC 2.3.1.86
   H2O [cytosol] + ATP [cytosol] + Reduced Glutathione [cytosol] => H+ [cytosol] + ADP [cytosol] + Orthophosphate [cytosol] + Reduced Glutathione [extracellular space]
   Genes: ABCC5
   Evidence: PMID 16858612

1520. Major Facilitator (Mfs) Tcdb:2.A.1.14.6
   Sodium [extracellular space] + Orthophosphate [extracellular space] => Orthophosphate [cytosol] + Sodium [cytosol]
   Genes: SLC17A1
   Evidence: PMID 12811560

1521. Nucleobase:Cation Symporter-2 (Ncs2) Tcdb:2.A.40.6.1
   2 Sodium [extracellular space] + L-Ascorbate [extracellular space] => 2 Sodium [cytosol] + L-Ascorbate [cytosol]
   Genes: SLC23A1
   Evidence: PMID 12845532

1522. Concentrative Nucleoside Transporter (Cnt) Tcdb:2.A.41.2.3
   Sodium [extracellular space] + Deoxyuridine [extracellular space] => Sodium [cytosol] + Deoxyuridine [cytosol]
   Genes: SLC28A1 or SLC28A3
   Evidence: PMID 10772724, 12856181

1523. Concentrative Nucleoside Transporter (Cnt) Tcdb:2.A.41.2.4
   Sodium [extracellular space] + Deoxyinosine [extracellular space] => Sodium [cytosol] + Deoxyinosine [cytosol]
   Genes: SLC28A2 or SLC28A3
   Evidence: PMID 10772724, 12856181

1524. Phosphate Transport In/Out via Na+ Symporter
   1.5 Sodium [extracellular space] + Orthophosphate [extracellular space] <=> Orthophosphate [cytosol] + 1.5 Sodium [cytosol]
   Genes: SLC20A1 or SLC20A2
   Evidence: PMID 12759754

1525. Phosphate Transport In/Out via Two Na+ Symporter
   2 Sodium [extracellular space] + Orthophosphate [extracellular space] <=> Orthophosphate [cytosol] + 2 Sodium [cytosol]
   Genes: SLC34A3
   Evidence: PMID 12750889

1526. Transport of Alanylalanine by the Apical Pept1 Amino Acid Transporters
   H+ [extracellular space] + D-Alanyl-D-Alanine [extracellular space] => H+ [cytosol] + D-Alanyl-D-Alanine [cytosol]
   Genes: SLC15A1
   Evidence: PMID 7858848, 14965252, 14977407, 10330047
   Note: PEPT1 appears to transport all di- and tri- peptides across the brush border of the intestinal cells (Sareen S. Gropper, Jack L. Smith, James L. Groff (2009) Advanced nutrition and human metabolism, Wadsworth cengage learning, 5th edition, page 193). PEPT1 is expressed highly in intestinal cells where as PEPT2 is localized to renal cells (PMID: 10330047).

1527. Transport of L-Ascorbate by Svct1 Or Svct2 Transporter
   H2O [cytosol] + ATP [cytosol] + 2 Sodium [extracellular space] + L-Ascorbate [extracellular space] => H+ [cytosol] + ADP [cytosol] + Orthophosphate [cytosol] + 2 Sodium [cytosol] + L-Ascorbate [cytosol]
   Genes: SLC23A1 or SLC23A2
   Evidence: PMID 18094143, 11396616, 17222174
   Note: SVCT1 and SVCT2 differ in their tissue distribution, SVCT1 is more ubiquitously expressed, where as SVCT1 is confined to intestine, liver and kidney. The Na+ symport transport is energized by Na+/K+ ATPase, therefore its a secondary active transport ( G.F.M. Ball (2006) Vitamins their role in the human body, Blackwell publishing, chapter 19, page 395-398). Vitamin C is absorbed only in ascorbate form, can be oxidized into dehydroascorbate, and can then enter the blood stream (Sareen S. Gropper, Jack L. Smith, James L. Groff (2009) Advanced nutrition and human metabolism, Wadsworth cengage lear